AGORA2 Escherichia coli P0301867 13: Tetrahydrobiopterin metabolism
Organism: Escherichia coli P0301867 13
3 reactions and 2 genes.

- 6,7-dihydrobiopterin + H+ + NADH => NAD+ + 5,6,7,8-tetrahydrobiopterin in the cytosol. 6, 7-Dihydropteridine Reductase (EC 1.5.1.34), encoded by ECP030186713_RS03455. MetaNetX MNXR97436.
- GTP + H2O => 7,8-dihydroneopterin 3-triphosphate(4-) + Formate + H+ in the cytosol. GTP Cyclohydrolase I (EC 3.5.4.16), encoded by 1125642.3.2434_1.peg. Rhea 17476; KEGG R00424; MetaNetX MNXR100453.
- 6,7-dihydrobiopterin + H+ + NADPH => NADP+ + 5,6,7,8-tetrahydrobiopterin in the cytosol. NADPH:6, 7-Dihydropteridine Oxidoreductase Ec:1.5.1.34, encoded by ECP030186713_RS03455. MetaNetX MNXR105334.

Genes: ECP030186713_RS03455, 1125642.3.2434_1.peg